Carnitine O-palmitoyltransferase 1, muscle isoform (gene CPT1B, UniProt Q92523, HMDBP00308, locus 22q13.33); also called CPT I, CPT1-M, CPTI-M, Carnitine O-palmitoyltransferase I, muscle isoform, Carnitine palmitoyltransferase 1B, Carnitine palmitoyltransferase I-like protein (part 23 of 26)

Organism: Homo sapiens

Associated metabolites:
TG(22:2(13Z,16Z)/22:4(7Z,10Z,13Z,16Z)/20:5(5Z,8Z,11Z,14Z,17Z)); TG(22:2(13Z,16Z)/22:4(7Z,10Z,13Z,16Z)/22:5(7Z,10Z,13Z,16Z,19Z)); TG(22:2(13Z,16Z)/22:4(7Z,10Z,13Z,16Z)/22:6(4Z,7Z,10Z,13Z,16Z,19Z)); TG(22:2(13Z,16Z)/22:4(7Z,10Z,13Z,16Z)/O-18:0); TG(22:2(13Z,16Z)/22:5(4Z,7Z,10Z,13Z,16Z)/22:2(13Z,16Z)); TG(22:2(13Z,16Z)/22:5(4Z,7Z,10Z,13Z,16Z)/22:4(7Z,10Z,13Z,16Z)); TG(22:2(13Z,16Z)/22:5(4Z,7Z,10Z,13Z,16Z)/22:5(4Z,7Z,10Z,13Z,16Z)); TG(22:2(13Z,16Z)/22:5(4Z,7Z,10Z,13Z,16Z)/18:3(9Z,12Z,15Z)); TG(22:2(13Z,16Z)/22:5(4Z,7Z,10Z,13Z,16Z)/18:4(6Z,9Z,12Z,15Z)); TG(22:2(13Z,16Z)/22:5(4Z,7Z,10Z,13Z,16Z)/20:4(8Z,11Z,14Z,17Z)); TG(22:2(13Z,16Z)/22:5(4Z,7Z,10Z,13Z,16Z)/20:5(5Z,8Z,11Z,14Z,17Z)); TG(22:2(13Z,16Z)/22:5(4Z,7Z,10Z,13Z,16Z)/22:5(7Z,10Z,13Z,16Z,19Z)); TG(22:2(13Z,16Z)/22:5(4Z,7Z,10Z,13Z,16Z)/22:6(4Z,7Z,10Z,13Z,16Z,19Z)); TG(22:2(13Z,16Z)/22:5(4Z,7Z,10Z,13Z,16Z)/O-18:0); TG(22:2(13Z,16Z)/18:3(9Z,12Z,15Z)/22:2(13Z,16Z)); TG(22:2(13Z,16Z)/18:3(9Z,12Z,15Z)/22:4(7Z,10Z,13Z,16Z)); TG(22:2(13Z,16Z)/18:3(9Z,12Z,15Z)/22:5(4Z,7Z,10Z,13Z,16Z)); TG(22:2(13Z,16Z)/18:3(9Z,12Z,15Z)/18:3(9Z,12Z,15Z)); TG(22:2(13Z,16Z)/18:3(9Z,12Z,15Z)/18:4(6Z,9Z,12Z,15Z)); TG(22:2(13Z,16Z)/18:3(9Z,12Z,15Z)/20:4(8Z,11Z,14Z,17Z)); TG(22:2(13Z,16Z)/18:3(9Z,12Z,15Z)/20:5(5Z,8Z,11Z,14Z,17Z)); TG(22:2(13Z,16Z)/18:3(9Z,12Z,15Z)/22:5(7Z,10Z,13Z,16Z,19Z)); TG(22:2(13Z,16Z)/18:3(9Z,12Z,15Z)/22:6(4Z,7Z,10Z,13Z,16Z,19Z)); TG(22:2(13Z,16Z)/18:3(9Z,12Z,15Z)/O-18:0); TG(22:2(13Z,16Z)/18:4(6Z,9Z,12Z,15Z)/22:2(13Z,16Z)); TG(22:2(13Z,16Z)/18:4(6Z,9Z,12Z,15Z)/22:4(7Z,10Z,13Z,16Z)); TG(22:2(13Z,16Z)/18:4(6Z,9Z,12Z,15Z)/22:5(4Z,7Z,10Z,13Z,16Z)); TG(22:2(13Z,16Z)/18:4(6Z,9Z,12Z,15Z)/18:3(9Z,12Z,15Z)); TG(22:2(13Z,16Z)/18:4(6Z,9Z,12Z,15Z)/18:4(6Z,9Z,12Z,15Z)); TG(22:2(13Z,16Z)/18:4(6Z,9Z,12Z,15Z)/20:4(8Z,11Z,14Z,17Z)); TG(22:2(13Z,16Z)/18:4(6Z,9Z,12Z,15Z)/20:5(5Z,8Z,11Z,14Z,17Z)); TG(22:2(13Z,16Z)/18:4(6Z,9Z,12Z,15Z)/22:5(7Z,10Z,13Z,16Z,19Z)); TG(22:2(13Z,16Z)/18:4(6Z,9Z,12Z,15Z)/22:6(4Z,7Z,10Z,13Z,16Z,19Z)); TG(22:2(13Z,16Z)/18:4(6Z,9Z,12Z,15Z)/O-18:0); TG(22:2(13Z,16Z)/20:4(8Z,11Z,14Z,17Z)/22:2(13Z,16Z)); TG(22:2(13Z,16Z)/20:4(8Z,11Z,14Z,17Z)/22:4(7Z,10Z,13Z,16Z)); TG(22:2(13Z,16Z)/20:4(8Z,11Z,14Z,17Z)/22:5(4Z,7Z,10Z,13Z,16Z)); TG(22:2(13Z,16Z)/20:4(8Z,11Z,14Z,17Z)/18:3(9Z,12Z,15Z)); TG(22:2(13Z,16Z)/20:4(8Z,11Z,14Z,17Z)/18:4(6Z,9Z,12Z,15Z)); TG(22:2(13Z,16Z)/20:4(8Z,11Z,14Z,17Z)/20:4(8Z,11Z,14Z,17Z)); TG(22:2(13Z,16Z)/20:4(8Z,11Z,14Z,17Z)/20:5(5Z,8Z,11Z,14Z,17Z)); TG(22:2(13Z,16Z)/20:4(8Z,11Z,14Z,17Z)/22:5(7Z,10Z,13Z,16Z,19Z)); TG(22:2(13Z,16Z)/20:4(8Z,11Z,14Z,17Z)/22:6(4Z,7Z,10Z,13Z,16Z,19Z)); TG(22:2(13Z,16Z)/20:4(8Z,11Z,14Z,17Z)/O-18:0); TG(22:2(13Z,16Z)/20:5(5Z,8Z,11Z,14Z,17Z)/22:2(13Z,16Z)); TG(22:2(13Z,16Z)/20:5(5Z,8Z,11Z,14Z,17Z)/22:4(7Z,10Z,13Z,16Z)); TG(22:2(13Z,16Z)/20:5(5Z,8Z,11Z,14Z,17Z)/22:5(4Z,7Z,10Z,13Z,16Z)); TG(22:2(13Z,16Z)/20:5(5Z,8Z,11Z,14Z,17Z)/18:3(9Z,12Z,15Z)); TG(22:2(13Z,16Z)/20:5(5Z,8Z,11Z,14Z,17Z)/18:4(6Z,9Z,12Z,15Z)); TG(22:2(13Z,16Z)/20:5(5Z,8Z,11Z,14Z,17Z)/20:4(8Z,11Z,14Z,17Z)); TG(22:2(13Z,16Z)/20:5(5Z,8Z,11Z,14Z,17Z)/20:5(5Z,8Z,11Z,14Z,17Z)); TG(22:2(13Z,16Z)/20:5(5Z,8Z,11Z,14Z,17Z)/22:5(7Z,10Z,13Z,16Z,19Z)); TG(22:2(13Z,16Z)/20:5(5Z,8Z,11Z,14Z,17Z)/22:6(4Z,7Z,10Z,13Z,16Z,19Z)); TG(22:2(13Z,16Z)/20:5(5Z,8Z,11Z,14Z,17Z)/O-18:0); TG(22:2(13Z,16Z)/22:5(7Z,10Z,13Z,16Z,19Z)/22:2(13Z,16Z)); TG(22:2(13Z,16Z)/22:5(7Z,10Z,13Z,16Z,19Z)/22:4(7Z,10Z,13Z,16Z)); TG(22:2(13Z,16Z)/22:5(7Z,10Z,13Z,16Z,19Z)/22:5(4Z,7Z,10Z,13Z,16Z)); TG(22:2(13Z,16Z)/22:5(7Z,10Z,13Z,16Z,19Z)/18:3(9Z,12Z,15Z)); TG(22:2(13Z,16Z)/22:5(7Z,10Z,13Z,16Z,19Z)/18:4(6Z,9Z,12Z,15Z)); TG(22:2(13Z,16Z)/22:5(7Z,10Z,13Z,16Z,19Z)/20:4(8Z,11Z,14Z,17Z)); TG(22:2(13Z,16Z)/22:5(7Z,10Z,13Z,16Z,19Z)/20:5(5Z,8Z,11Z,14Z,17Z)); TG(22:2(13Z,16Z)/22:5(7Z,10Z,13Z,16Z,19Z)/22:5(7Z,10Z,13Z,16Z,19Z)); TG(22:2(13Z,16Z)/22:5(7Z,10Z,13Z,16Z,19Z)/22:6(4Z,7Z,10Z,13Z,16Z,19Z)); TG(22:2(13Z,16Z)/22:5(7Z,10Z,13Z,16Z,19Z)/O-18:0); TG(22:2(13Z,16Z)/22:6(4Z,7Z,10Z,13Z,16Z,19Z)/22:2(13Z,16Z)); TG(22:2(13Z,16Z)/22:6(4Z,7Z,10Z,13Z,16Z,19Z)/22:4(7Z,10Z,13Z,16Z)); TG(22:2(13Z,16Z)/22:6(4Z,7Z,10Z,13Z,16Z,19Z)/22:5(4Z,7Z,10Z,13Z,16Z)); TG(22:2(13Z,16Z)/22:6(4Z,7Z,10Z,13Z,16Z,19Z)/18:3(9Z,12Z,15Z)); TG(22:2(13Z,16Z)/22:6(4Z,7Z,10Z,13Z,16Z,19Z)/18:4(6Z,9Z,12Z,15Z)); TG(22:2(13Z,16Z)/22:6(4Z,7Z,10Z,13Z,16Z,19Z)/20:4(8Z,11Z,14Z,17Z)); TG(22:2(13Z,16Z)/22:6(4Z,7Z,10Z,13Z,16Z,19Z)/20:5(5Z,8Z,11Z,14Z,17Z)); TG(22:2(13Z,16Z)/22:6(4Z,7Z,10Z,13Z,16Z,19Z)/22:5(7Z,10Z,13Z,16Z,19Z)); TG(22:2(13Z,16Z)/22:6(4Z,7Z,10Z,13Z,16Z,19Z)/22:6(4Z,7Z,10Z,13Z,16Z,19Z)); TG(22:2(13Z,16Z)/22:6(4Z,7Z,10Z,13Z,16Z,19Z)/O-18:0); TG(22:2(13Z,16Z)/O-18:0/22:2(13Z,16Z)); TG(22:2(13Z,16Z)/O-18:0/22:4(7Z,10Z,13Z,16Z)); TG(22:2(13Z,16Z)/O-18:0/22:5(4Z,7Z,10Z,13Z,16Z)); TG(22:2(13Z,16Z)/O-18:0/18:3(9Z,12Z,15Z)); TG(22:2(13Z,16Z)/O-18:0/18:4(6Z,9Z,12Z,15Z)); TG(22:2(13Z,16Z)/O-18:0/20:4(8Z,11Z,14Z,17Z)); TG(22:2(13Z,16Z)/O-18:0/20:5(5Z,8Z,11Z,14Z,17Z)); TG(22:2(13Z,16Z)/O-18:0/22:5(7Z,10Z,13Z,16Z,19Z)); TG(22:2(13Z,16Z)/O-18:0/22:6(4Z,7Z,10Z,13Z,16Z,19Z)); TG(22:4(7Z,10Z,13Z,16Z)/14:0/22:4(7Z,10Z,13Z,16Z)); TG(22:4(7Z,10Z,13Z,16Z)/14:0/22:5(4Z,7Z,10Z,13Z,16Z)); TG(22:4(7Z,10Z,13Z,16Z)/14:0/18:3(9Z,12Z,15Z)); TG(22:4(7Z,10Z,13Z,16Z)/14:0/18:4(6Z,9Z,12Z,15Z)); TG(22:4(7Z,10Z,13Z,16Z)/14:0/20:4(8Z,11Z,14Z,17Z)); TG(22:4(7Z,10Z,13Z,16Z)/14:0/20:5(5Z,8Z,11Z,14Z,17Z)); TG(22:4(7Z,10Z,13Z,16Z)/14:0/22:5(7Z,10Z,13Z,16Z,19Z)); TG(22:4(7Z,10Z,13Z,16Z)/14:0/22:6(4Z,7Z,10Z,13Z,16Z,19Z)); TG(22:4(7Z,10Z,13Z,16Z)/14:0/O-18:0); TG(22:4(7Z,10Z,13Z,16Z)/15:0/22:4(7Z,10Z,13Z,16Z)); TG(22:4(7Z,10Z,13Z,16Z)/15:0/22:5(4Z,7Z,10Z,13Z,16Z)); TG(22:4(7Z,10Z,13Z,16Z)/15:0/18:3(9Z,12Z,15Z)); TG(22:4(7Z,10Z,13Z,16Z)/15:0/18:4(6Z,9Z,12Z,15Z)); TG(22:4(7Z,10Z,13Z,16Z)/15:0/20:4(8Z,11Z,14Z,17Z)); TG(22:4(7Z,10Z,13Z,16Z)/15:0/20:5(5Z,8Z,11Z,14Z,17Z)); TG(22:4(7Z,10Z,13Z,16Z)/15:0/22:5(7Z,10Z,13Z,16Z,19Z)); TG(22:4(7Z,10Z,13Z,16Z)/15:0/22:6(4Z,7Z,10Z,13Z,16Z,19Z)); TG(22:4(7Z,10Z,13Z,16Z)/15:0/O-18:0); TG(22:4(7Z,10Z,13Z,16Z)/16:0/22:4(7Z,10Z,13Z,16Z)); TG(22:4(7Z,10Z,13Z,16Z)/16:0/22:5(4Z,7Z,10Z,13Z,16Z)); TG(22:4(7Z,10Z,13Z,16Z)/16:0/18:3(9Z,12Z,15Z)); TG(22:4(7Z,10Z,13Z,16Z)/16:0/18:4(6Z,9Z,12Z,15Z)); TG(22:4(7Z,10Z,13Z,16Z)/16:0/20:4(8Z,11Z,14Z,17Z)); TG(22:4(7Z,10Z,13Z,16Z)/16:0/20:5(5Z,8Z,11Z,14Z,17Z)); TG(22:4(7Z,10Z,13Z,16Z)/16:0/22:5(7Z,10Z,13Z,16Z,19Z)); TG(22:4(7Z,10Z,13Z,16Z)/16:0/22:6(4Z,7Z,10Z,13Z,16Z,19Z)); TG(22:4(7Z,10Z,13Z,16Z)/16:0/O-18:0); TG(22:4(7Z,10Z,13Z,16Z)/18:0/22:4(7Z,10Z,13Z,16Z)); TG(22:4(7Z,10Z,13Z,16Z)/18:0/22:5(4Z,7Z,10Z,13Z,16Z)); TG(22:4(7Z,10Z,13Z,16Z)/18:0/18:3(9Z,12Z,15Z)); TG(22:4(7Z,10Z,13Z,16Z)/18:0/18:4(6Z,9Z,12Z,15Z)); TG(22:4(7Z,10Z,13Z,16Z)/18:0/20:4(8Z,11Z,14Z,17Z)); TG(22:4(7Z,10Z,13Z,16Z)/18:0/20:5(5Z,8Z,11Z,14Z,17Z)); TG(22:4(7Z,10Z,13Z,16Z)/18:0/22:5(7Z,10Z,13Z,16Z,19Z)); TG(22:4(7Z,10Z,13Z,16Z)/18:0/22:6(4Z,7Z,10Z,13Z,16Z,19Z)); TG(22:4(7Z,10Z,13Z,16Z)/18:0/O-18:0); TG(22:4(7Z,10Z,13Z,16Z)/20:0/22:4(7Z,10Z,13Z,16Z)); TG(22:4(7Z,10Z,13Z,16Z)/20:0/22:5(4Z,7Z,10Z,13Z,16Z)); TG(22:4(7Z,10Z,13Z,16Z)/20:0/18:3(9Z,12Z,15Z)); TG(22:4(7Z,10Z,13Z,16Z)/20:0/18:4(6Z,9Z,12Z,15Z)); TG(22:4(7Z,10Z,13Z,16Z)/20:0/20:4(8Z,11Z,14Z,17Z)); TG(22:4(7Z,10Z,13Z,16Z)/20:0/20:5(5Z,8Z,11Z,14Z,17Z)); TG(22:4(7Z,10Z,13Z,16Z)/20:0/22:5(7Z,10Z,13Z,16Z,19Z)); TG(22:4(7Z,10Z,13Z,16Z)/20:0/22:6(4Z,7Z,10Z,13Z,16Z,19Z)); TG(22:4(7Z,10Z,13Z,16Z)/20:0/O-18:0); TG(22:4(7Z,10Z,13Z,16Z)/22:0/22:4(7Z,10Z,13Z,16Z)); TG(22:4(7Z,10Z,13Z,16Z)/22:0/22:5(4Z,7Z,10Z,13Z,16Z)); TG(22:4(7Z,10Z,13Z,16Z)/22:0/18:3(9Z,12Z,15Z)); TG(22:4(7Z,10Z,13Z,16Z)/22:0/18:4(6Z,9Z,12Z,15Z)); TG(22:4(7Z,10Z,13Z,16Z)/22:0/20:4(8Z,11Z,14Z,17Z)); TG(22:4(7Z,10Z,13Z,16Z)/22:0/20:5(5Z,8Z,11Z,14Z,17Z)); TG(22:4(7Z,10Z,13Z,16Z)/22:0/22:5(7Z,10Z,13Z,16Z,19Z)); TG(22:4(7Z,10Z,13Z,16Z)/22:0/22:6(4Z,7Z,10Z,13Z,16Z,19Z)); TG(22:4(7Z,10Z,13Z,16Z)/22:0/O-18:0); TG(22:4(7Z,10Z,13Z,16Z)/24:0/22:4(7Z,10Z,13Z,16Z)); TG(22:4(7Z,10Z,13Z,16Z)/24:0/22:5(4Z,7Z,10Z,13Z,16Z)); TG(22:4(7Z,10Z,13Z,16Z)/24:0/18:3(9Z,12Z,15Z)); TG(22:4(7Z,10Z,13Z,16Z)/24:0/18:4(6Z,9Z,12Z,15Z)); TG(22:4(7Z,10Z,13Z,16Z)/24:0/20:4(8Z,11Z,14Z,17Z)); TG(22:4(7Z,10Z,13Z,16Z)/24:0/20:5(5Z,8Z,11Z,14Z,17Z)); TG(22:4(7Z,10Z,13Z,16Z)/24:0/22:5(7Z,10Z,13Z,16Z,19Z)); TG(22:4(7Z,10Z,13Z,16Z)/24:0/22:6(4Z,7Z,10Z,13Z,16Z,19Z)); TG(22:4(7Z,10Z,13Z,16Z)/24:0/O-18:0); TG(22:4(7Z,10Z,13Z,16Z)/14:1(9Z)/22:4(7Z,10Z,13Z,16Z)); TG(22:4(7Z,10Z,13Z,16Z)/14:1(9Z)/22:5(4Z,7Z,10Z,13Z,16Z)); TG(22:4(7Z,10Z,13Z,16Z)/14:1(9Z)/18:3(9Z,12Z,15Z)); TG(22:4(7Z,10Z,13Z,16Z)/14:1(9Z)/18:4(6Z,9Z,12Z,15Z)); TG(22:4(7Z,10Z,13Z,16Z)/14:1(9Z)/20:4(8Z,11Z,14Z,17Z)); TG(22:4(7Z,10Z,13Z,16Z)/14:1(9Z)/20:5(5Z,8Z,11Z,14Z,17Z)); TG(22:4(7Z,10Z,13Z,16Z)/14:1(9Z)/22:5(7Z,10Z,13Z,16Z,19Z)); TG(22:4(7Z,10Z,13Z,16Z)/14:1(9Z)/22:6(4Z,7Z,10Z,13Z,16Z,19Z)); TG(22:4(7Z,10Z,13Z,16Z)/14:1(9Z)/O-18:0); TG(22:4(7Z,10Z,13Z,16Z)/16:1(9Z)/22:4(7Z,10Z,13Z,16Z)); TG(22:4(7Z,10Z,13Z,16Z)/16:1(9Z)/22:5(4Z,7Z,10Z,13Z,16Z)); TG(22:4(7Z,10Z,13Z,16Z)/16:1(9Z)/18:3(9Z,12Z,15Z)); TG(22:4(7Z,10Z,13Z,16Z)/16:1(9Z)/18:4(6Z,9Z,12Z,15Z)); TG(22:4(7Z,10Z,13Z,16Z)/16:1(9Z)/20:4(8Z,11Z,14Z,17Z)); TG(22:4(7Z,10Z,13Z,16Z)/16:1(9Z)/20:5(5Z,8Z,11Z,14Z,17Z)); TG(22:4(7Z,10Z,13Z,16Z)/16:1(9Z)/22:5(7Z,10Z,13Z,16Z,19Z)); TG(22:4(7Z,10Z,13Z,16Z)/16:1(9Z)/22:6(4Z,7Z,10Z,13Z,16Z,19Z)); TG(22:4(7Z,10Z,13Z,16Z)/16:1(9Z)/O-18:0); TG(22:4(7Z,10Z,13Z,16Z)/18:1(11Z)/22:4(7Z,10Z,13Z,16Z)); TG(22:4(7Z,10Z,13Z,16Z)/18:1(11Z)/22:5(4Z,7Z,10Z,13Z,16Z)); TG(22:4(7Z,10Z,13Z,16Z)/18:1(11Z)/18:3(9Z,12Z,15Z)); TG(22:4(7Z,10Z,13Z,16Z)/18:1(11Z)/18:4(6Z,9Z,12Z,15Z)); TG(22:4(7Z,10Z,13Z,16Z)/18:1(11Z)/20:4(8Z,11Z,14Z,17Z)); TG(22:4(7Z,10Z,13Z,16Z)/18:1(11Z)/20:5(5Z,8Z,11Z,14Z,17Z)); TG(22:4(7Z,10Z,13Z,16Z)/18:1(11Z)/22:5(7Z,10Z,13Z,16Z,19Z)); TG(22:4(7Z,10Z,13Z,16Z)/18:1(11Z)/22:6(4Z,7Z,10Z,13Z,16Z,19Z)); TG(22:4(7Z,10Z,13Z,16Z)/18:1(11Z)/O-18:0); TG(22:4(7Z,10Z,13Z,16Z)/18:1(9Z)/22:4(7Z,10Z,13Z,16Z)); TG(22:4(7Z,10Z,13Z,16Z)/18:1(9Z)/22:5(4Z,7Z,10Z,13Z,16Z)); TG(22:4(7Z,10Z,13Z,16Z)/18:1(9Z)/18:3(9Z,12Z,15Z)); TG(22:4(7Z,10Z,13Z,16Z)/18:1(9Z)/18:4(6Z,9Z,12Z,15Z)); TG(22:4(7Z,10Z,13Z,16Z)/18:1(9Z)/20:4(8Z,11Z,14Z,17Z)); TG(22:4(7Z,10Z,13Z,16Z)/18:1(9Z)/20:5(5Z,8Z,11Z,14Z,17Z)); TG(22:4(7Z,10Z,13Z,16Z)/18:1(9Z)/22:5(7Z,10Z,13Z,16Z,19Z)); TG(22:4(7Z,10Z,13Z,16Z)/18:1(9Z)/22:6(4Z,7Z,10Z,13Z,16Z,19Z)); TG(22:4(7Z,10Z,13Z,16Z)/18:1(9Z)/O-18:0); TG(22:4(7Z,10Z,13Z,16Z)/20:1(11Z)/22:4(7Z,10Z,13Z,16Z)); TG(22:4(7Z,10Z,13Z,16Z)/20:1(11Z)/22:5(4Z,7Z,10Z,13Z,16Z)); TG(22:4(7Z,10Z,13Z,16Z)/20:1(11Z)/18:3(9Z,12Z,15Z)); TG(22:4(7Z,10Z,13Z,16Z)/20:1(11Z)/18:4(6Z,9Z,12Z,15Z)); TG(22:4(7Z,10Z,13Z,16Z)/20:1(11Z)/20:4(8Z,11Z,14Z,17Z)); TG(22:4(7Z,10Z,13Z,16Z)/20:1(11Z)/20:5(5Z,8Z,11Z,14Z,17Z)); TG(22:4(7Z,10Z,13Z,16Z)/20:1(11Z)/22:5(7Z,10Z,13Z,16Z,19Z)); TG(22:4(7Z,10Z,13Z,16Z)/20:1(11Z)/22:6(4Z,7Z,10Z,13Z,16Z,19Z)); TG(22:4(7Z,10Z,13Z,16Z)/20:1(11Z)/O-18:0); TG(22:4(7Z,10Z,13Z,16Z)/20:3(5Z,8Z,11Z)/22:4(7Z,10Z,13Z,16Z)); TG(22:4(7Z,10Z,13Z,16Z)/20:3(5Z,8Z,11Z)/22:5(4Z,7Z,10Z,13Z,16Z)); TG(22:4(7Z,10Z,13Z,16Z)/20:3(5Z,8Z,11Z)/18:3(9Z,12Z,15Z)); TG(22:4(7Z,10Z,13Z,16Z)/20:3(5Z,8Z,11Z)/18:4(6Z,9Z,12Z,15Z)); TG(22:4(7Z,10Z,13Z,16Z)/20:3(5Z,8Z,11Z)/20:4(8Z,11Z,14Z,17Z)); TG(22:4(7Z,10Z,13Z,16Z)/20:3(5Z,8Z,11Z)/20:5(5Z,8Z,11Z,14Z,17Z)); TG(22:4(7Z,10Z,13Z,16Z)/20:3(5Z,8Z,11Z)/22:5(7Z,10Z,13Z,16Z,19Z)); TG(22:4(7Z,10Z,13Z,16Z)/20:3(5Z,8Z,11Z)/22:6(4Z,7Z,10Z,13Z,16Z,19Z)); TG(22:4(7Z,10Z,13Z,16Z)/20:3(5Z,8Z,11Z)/O-18:0); TG(22:4(7Z,10Z,13Z,16Z)/22:1(13Z)/22:4(7Z,10Z,13Z,16Z)); TG(22:4(7Z,10Z,13Z,16Z)/22:1(13Z)/22:5(4Z,7Z,10Z,13Z,16Z)); TG(22:4(7Z,10Z,13Z,16Z)/22:1(13Z)/18:3(9Z,12Z,15Z)); TG(22:4(7Z,10Z,13Z,16Z)/22:1(13Z)/18:4(6Z,9Z,12Z,15Z)); TG(22:4(7Z,10Z,13Z,16Z)/22:1(13Z)/20:4(8Z,11Z,14Z,17Z)); TG(22:4(7Z,10Z,13Z,16Z)/22:1(13Z)/20:5(5Z,8Z,11Z,14Z,17Z)); TG(22:4(7Z,10Z,13Z,16Z)/22:1(13Z)/22:5(7Z,10Z,13Z,16Z,19Z)); TG(22:4(7Z,10Z,13Z,16Z)/22:1(13Z)/22:6(4Z,7Z,10Z,13Z,16Z,19Z)); TG(22:4(7Z,10Z,13Z,16Z)/22:1(13Z)/O-18:0); TG(22:4(7Z,10Z,13Z,16Z)/24:1(15Z)/22:4(7Z,10Z,13Z,16Z)); TG(22:4(7Z,10Z,13Z,16Z)/24:1(15Z)/22:5(4Z,7Z,10Z,13Z,16Z)); TG(22:4(7Z,10Z,13Z,16Z)/24:1(15Z)/18:3(9Z,12Z,15Z)); TG(22:4(7Z,10Z,13Z,16Z)/24:1(15Z)/18:4(6Z,9Z,12Z,15Z)); TG(22:4(7Z,10Z,13Z,16Z)/24:1(15Z)/20:4(8Z,11Z,14Z,17Z)); TG(22:4(7Z,10Z,13Z,16Z)/24:1(15Z)/20:5(5Z,8Z,11Z,14Z,17Z)); TG(22:4(7Z,10Z,13Z,16Z)/24:1(15Z)/22:5(7Z,10Z,13Z,16Z,19Z)); TG(22:4(7Z,10Z,13Z,16Z)/24:1(15Z)/22:6(4Z,7Z,10Z,13Z,16Z,19Z)); TG(22:4(7Z,10Z,13Z,16Z)/24:1(15Z)/O-18:0); TG(22:4(7Z,10Z,13Z,16Z)/18:2(9Z,12Z)/22:4(7Z,10Z,13Z,16Z)); TG(22:4(7Z,10Z,13Z,16Z)/18:2(9Z,12Z)/22:5(4Z,7Z,10Z,13Z,16Z)); TG(22:4(7Z,10Z,13Z,16Z)/18:2(9Z,12Z)/18:3(9Z,12Z,15Z)); TG(22:4(7Z,10Z,13Z,16Z)/18:2(9Z,12Z)/18:4(6Z,9Z,12Z,15Z)); TG(22:4(7Z,10Z,13Z,16Z)/18:2(9Z,12Z)/20:4(8Z,11Z,14Z,17Z)); TG(22:4(7Z,10Z,13Z,16Z)/18:2(9Z,12Z)/20:5(5Z,8Z,11Z,14Z,17Z)); TG(22:4(7Z,10Z,13Z,16Z)/18:2(9Z,12Z)/22:5(7Z,10Z,13Z,16Z,19Z)); TG(22:4(7Z,10Z,13Z,16Z)/18:2(9Z,12Z)/22:6(4Z,7Z,10Z,13Z,16Z,19Z)); TG(22:4(7Z,10Z,13Z,16Z)/18:2(9Z,12Z)/O-18:0); TG(22:4(7Z,10Z,13Z,16Z)/18:3(6Z,9Z,12Z)/22:4(7Z,10Z,13Z,16Z)); TG(22:4(7Z,10Z,13Z,16Z)/18:3(6Z,9Z,12Z)/22:5(4Z,7Z,10Z,13Z,16Z)); TG(22:4(7Z,10Z,13Z,16Z)/18:3(6Z,9Z,12Z)/18:3(9Z,12Z,15Z)); TG(22:4(7Z,10Z,13Z,16Z)/18:3(6Z,9Z,12Z)/18:4(6Z,9Z,12Z,15Z)); TG(22:4(7Z,10Z,13Z,16Z)/18:3(6Z,9Z,12Z)/20:4(8Z,11Z,14Z,17Z)); TG(22:4(7Z,10Z,13Z,16Z)/18:3(6Z,9Z,12Z)/20:5(5Z,8Z,11Z,14Z,17Z)); TG(22:4(7Z,10Z,13Z,16Z)/18:3(6Z,9Z,12Z)/22:5(7Z,10Z,13Z,16Z,19Z)); TG(22:4(7Z,10Z,13Z,16Z)/18:3(6Z,9Z,12Z)/22:6(4Z,7Z,10Z,13Z,16Z,19Z)); TG(22:4(7Z,10Z,13Z,16Z)/18:3(6Z,9Z,12Z)/O-18:0); TG(22:4(7Z,10Z,13Z,16Z)/20:2n6/22:4(7Z,10Z,13Z,16Z)); TG(22:4(7Z,10Z,13Z,16Z)/20:2n6/22:5(4Z,7Z,10Z,13Z,16Z)); TG(22:4(7Z,10Z,13Z,16Z)/20:2n6/18:3(9Z,12Z,15Z)); TG(22:4(7Z,10Z,13Z,16Z)/20:2n6/18:4(6Z,9Z,12Z,15Z)); TG(22:4(7Z,10Z,13Z,16Z)/20:2n6/20:4(8Z,11Z,14Z,17Z)); TG(22:4(7Z,10Z,13Z,16Z)/20:2n6/20:5(5Z,8Z,11Z,14Z,17Z)); TG(22:4(7Z,10Z,13Z,16Z)/20:2n6/22:5(7Z,10Z,13Z,16Z,19Z)); TG(22:4(7Z,10Z,13Z,16Z)/20:2n6/22:6(4Z,7Z,10Z,13Z,16Z,19Z)); TG(22:4(7Z,10Z,13Z,16Z)/20:2n6/O-18:0); TG(22:4(7Z,10Z,13Z,16Z)/20:3n6/22:4(7Z,10Z,13Z,16Z)); TG(22:4(7Z,10Z,13Z,16Z)/20:3n6/22:5(4Z,7Z,10Z,13Z,16Z)); TG(22:4(7Z,10Z,13Z,16Z)/20:3n6/18:3(9Z,12Z,15Z)); TG(22:4(7Z,10Z,13Z,16Z)/20:3n6/18:4(6Z,9Z,12Z,15Z)); TG(22:4(7Z,10Z,13Z,16Z)/20:3n6/20:4(8Z,11Z,14Z,17Z)); TG(22:4(7Z,10Z,13Z,16Z)/20:3n6/20:5(5Z,8Z,11Z,14Z,17Z)); TG(22:4(7Z,10Z,13Z,16Z)/20:3n6/22:5(7Z,10Z,13Z,16Z,19Z)); TG(22:4(7Z,10Z,13Z,16Z)/20:3n6/22:6(4Z,7Z,10Z,13Z,16Z,19Z)); TG(22:4(7Z,10Z,13Z,16Z)/20:3n6/O-18:0); TG(22:4(7Z,10Z,13Z,16Z)/20:4(5Z,8Z,11Z,14Z)/22:4(7Z,10Z,13Z,16Z)); TG(22:4(7Z,10Z,13Z,16Z)/20:4(5Z,8Z,11Z,14Z)/22:5(4Z,7Z,10Z,13Z,16Z)); TG(22:4(7Z,10Z,13Z,16Z)/20:4(5Z,8Z,11Z,14Z)/18:3(9Z,12Z,15Z)); TG(22:4(7Z,10Z,13Z,16Z)/20:4(5Z,8Z,11Z,14Z)/18:4(6Z,9Z,12Z,15Z)); TG(22:4(7Z,10Z,13Z,16Z)/20:4(5Z,8Z,11Z,14Z)/20:4(8Z,11Z,14Z,17Z)); TG(22:4(7Z,10Z,13Z,16Z)/20:4(5Z,8Z,11Z,14Z)/20:5(5Z,8Z,11Z,14Z,17Z)); TG(22:4(7Z,10Z,13Z,16Z)/20:4(5Z,8Z,11Z,14Z)/22:5(7Z,10Z,13Z,16Z,19Z)); TG(22:4(7Z,10Z,13Z,16Z)/20:4(5Z,8Z,11Z,14Z)/22:6(4Z,7Z,10Z,13Z,16Z,19Z)); TG(22:4(7Z,10Z,13Z,16Z)/20:4(5Z,8Z,11Z,14Z)/O-18:0); TG(22:4(7Z,10Z,13Z,16Z)/22:2(13Z,16Z)/22:4(7Z,10Z,13Z,16Z)); TG(22:4(7Z,10Z,13Z,16Z)/22:2(13Z,16Z)/22:5(4Z,7Z,10Z,13Z,16Z)); TG(22:4(7Z,10Z,13Z,16Z)/22:2(13Z,16Z)/18:3(9Z,12Z,15Z)); TG(22:4(7Z,10Z,13Z,16Z)/22:2(13Z,16Z)/18:4(6Z,9Z,12Z,15Z)); TG(22:4(7Z,10Z,13Z,16Z)/22:2(13Z,16Z)/20:4(8Z,11Z,14Z,17Z)); TG(22:4(7Z,10Z,13Z,16Z)/22:2(13Z,16Z)/20:5(5Z,8Z,11Z,14Z,17Z)); TG(22:4(7Z,10Z,13Z,16Z)/22:2(13Z,16Z)/22:5(7Z,10Z,13Z,16Z,19Z)); TG(22:4(7Z,10Z,13Z,16Z)/22:2(13Z,16Z)/22:6(4Z,7Z,10Z,13Z,16Z,19Z)); TG(22:4(7Z,10Z,13Z,16Z)/22:2(13Z,16Z)/O-18:0); TG(22:4(7Z,10Z,13Z,16Z)/22:4(7Z,10Z,13Z,16Z)/22:4(7Z,10Z,13Z,16Z)); TG(22:4(7Z,10Z,13Z,16Z)/22:4(7Z,10Z,13Z,16Z)/22:5(4Z,7Z,10Z,13Z,16Z)); TG(22:4(7Z,10Z,13Z,16Z)/22:4(7Z,10Z,13Z,16Z)/18:3(9Z,12Z,15Z)); TG(22:4(7Z,10Z,13Z,16Z)/22:4(7Z,10Z,13Z,16Z)/18:4(6Z,9Z,12Z,15Z)); TG(22:4(7Z,10Z,13Z,16Z)/22:4(7Z,10Z,13Z,16Z)/20:4(8Z,11Z,14Z,17Z)); TG(22:4(7Z,10Z,13Z,16Z)/22:4(7Z,10Z,13Z,16Z)/20:5(5Z,8Z,11Z,14Z,17Z)); TG(22:4(7Z,10Z,13Z,16Z)/22:4(7Z,10Z,13Z,16Z)/22:5(7Z,10Z,13Z,16Z,19Z)); TG(22:4(7Z,10Z,13Z,16Z)/22:4(7Z,10Z,13Z,16Z)/22:6(4Z,7Z,10Z,13Z,16Z,19Z)); TG(22:4(7Z,10Z,13Z,16Z)/22:4(7Z,10Z,13Z,16Z)/O-18:0); TG(22:4(7Z,10Z,13Z,16Z)/22:5(4Z,7Z,10Z,13Z,16Z)/22:4(7Z,10Z,13Z,16Z)); TG(22:4(7Z,10Z,13Z,16Z)/22:5(4Z,7Z,10Z,13Z,16Z)/22:5(4Z,7Z,10Z,13Z,16Z)); TG(22:4(7Z,10Z,13Z,16Z)/22:5(4Z,7Z,10Z,13Z,16Z)/18:3(9Z,12Z,15Z)); TG(22:4(7Z,10Z,13Z,16Z)/22:5(4Z,7Z,10Z,13Z,16Z)/18:4(6Z,9Z,12Z,15Z)); TG(22:4(7Z,10Z,13Z,16Z)/22:5(4Z,7Z,10Z,13Z,16Z)/20:4(8Z,11Z,14Z,17Z)); TG(22:4(7Z,10Z,13Z,16Z)/22:5(4Z,7Z,10Z,13Z,16Z)/20:5(5Z,8Z,11Z,14Z,17Z)); TG(22:4(7Z,10Z,13Z,16Z)/22:5(4Z,7Z,10Z,13Z,16Z)/22:5(7Z,10Z,13Z,16Z,19Z)); TG(22:4(7Z,10Z,13Z,16Z)/22:5(4Z,7Z,10Z,13Z,16Z)/22:6(4Z,7Z,10Z,13Z,16Z,19Z)); TG(22:4(7Z,10Z,13Z,16Z)/22:5(4Z,7Z,10Z,13Z,16Z)/O-18:0); TG(22:4(7Z,10Z,13Z,16Z)/18:3(9Z,12Z,15Z)/22:4(7Z,10Z,13Z,16Z)); TG(22:4(7Z,10Z,13Z,16Z)/18:3(9Z,12Z,15Z)/22:5(4Z,7Z,10Z,13Z,16Z)); TG(22:4(7Z,10Z,13Z,16Z)/18:3(9Z,12Z,15Z)/18:3(9Z,12Z,15Z)); TG(22:4(7Z,10Z,13Z,16Z)/18:3(9Z,12Z,15Z)/18:4(6Z,9Z,12Z,15Z)); TG(22:4(7Z,10Z,13Z,16Z)/18:3(9Z,12Z,15Z)/20:4(8Z,11Z,14Z,17Z)); TG(22:4(7Z,10Z,13Z,16Z)/18:3(9Z,12Z,15Z)/20:5(5Z,8Z,11Z,14Z,17Z)); TG(22:4(7Z,10Z,13Z,16Z)/18:3(9Z,12Z,15Z)/22:5(7Z,10Z,13Z,16Z,19Z)); TG(22:4(7Z,10Z,13Z,16Z)/18:3(9Z,12Z,15Z)/22:6(4Z,7Z,10Z,13Z,16Z,19Z)); TG(22:4(7Z,10Z,13Z,16Z)/18:3(9Z,12Z,15Z)/O-18:0); TG(22:4(7Z,10Z,13Z,16Z)/18:4(6Z,9Z,12Z,15Z)/22:4(7Z,10Z,13Z,16Z)); TG(22:4(7Z,10Z,13Z,16Z)/18:4(6Z,9Z,12Z,15Z)/22:5(4Z,7Z,10Z,13Z,16Z)); TG(22:4(7Z,10Z,13Z,16Z)/18:4(6Z,9Z,12Z,15Z)/18:3(9Z,12Z,15Z)); TG(22:4(7Z,10Z,13Z,16Z)/18:4(6Z,9Z,12Z,15Z)/18:4(6Z,9Z,12Z,15Z)); TG(22:4(7Z,10Z,13Z,16Z)/18:4(6Z,9Z,12Z,15Z)/20:4(8Z,11Z,14Z,17Z)); TG(22:4(7Z,10Z,13Z,16Z)/18:4(6Z,9Z,12Z,15Z)/20:5(5Z,8Z,11Z,14Z,17Z)); TG(22:4(7Z,10Z,13Z,16Z)/18:4(6Z,9Z,12Z,15Z)/22:5(7Z,10Z,13Z,16Z,19Z)); TG(22:4(7Z,10Z,13Z,16Z)/18:4(6Z,9Z,12Z,15Z)/22:6(4Z,7Z,10Z,13Z,16Z,19Z)); TG(22:4(7Z,10Z,13Z,16Z)/18:4(6Z,9Z,12Z,15Z)/O-18:0); TG(22:4(7Z,10Z,13Z,16Z)/20:4(8Z,11Z,14Z,17Z)/22:4(7Z,10Z,13Z,16Z)); TG(22:4(7Z,10Z,13Z,16Z)/20:4(8Z,11Z,14Z,17Z)/22:5(4Z,7Z,10Z,13Z,16Z)); TG(22:4(7Z,10Z,13Z,16Z)/20:4(8Z,11Z,14Z,17Z)/18:3(9Z,12Z,15Z)); TG(22:4(7Z,10Z,13Z,16Z)/20:4(8Z,11Z,14Z,17Z)/18:4(6Z,9Z,12Z,15Z)); TG(22:4(7Z,10Z,13Z,16Z)/20:4(8Z,11Z,14Z,17Z)/20:4(8Z,11Z,14Z,17Z)); TG(22:4(7Z,10Z,13Z,16Z)/20:4(8Z,11Z,14Z,17Z)/20:5(5Z,8Z,11Z,14Z,17Z)); TG(22:4(7Z,10Z,13Z,16Z)/20:4(8Z,11Z,14Z,17Z)/22:5(7Z,10Z,13Z,16Z,19Z)); TG(22:4(7Z,10Z,13Z,16Z)/20:4(8Z,11Z,14Z,17Z)/22:6(4Z,7Z,10Z,13Z,16Z,19Z)); TG(22:4(7Z,10Z,13Z,16Z)/20:4(8Z,11Z,14Z,17Z)/O-18:0); TG(22:4(7Z,10Z,13Z,16Z)/20:5(5Z,8Z,11Z,14Z,17Z)/22:4(7Z,10Z,13Z,16Z)); TG(22:4(7Z,10Z,13Z,16Z)/20:5(5Z,8Z,11Z,14Z,17Z)/22:5(4Z,7Z,10Z,13Z,16Z)); TG(22:4(7Z,10Z,13Z,16Z)/20:5(5Z,8Z,11Z,14Z,17Z)/18:3(9Z,12Z,15Z)); TG(22:4(7Z,10Z,13Z,16Z)/20:5(5Z,8Z,11Z,14Z,17Z)/18:4(6Z,9Z,12Z,15Z)); TG(22:4(7Z,10Z,13Z,16Z)/20:5(5Z,8Z,11Z,14Z,17Z)/20:4(8Z,11Z,14Z,17Z)); TG(22:4(7Z,10Z,13Z,16Z)/20:5(5Z,8Z,11Z,14Z,17Z)/20:5(5Z,8Z,11Z,14Z,17Z)); TG(22:4(7Z,10Z,13Z,16Z)/20:5(5Z,8Z,11Z,14Z,17Z)/22:5(7Z,10Z,13Z,16Z,19Z)); TG(22:4(7Z,10Z,13Z,16Z)/20:5(5Z,8Z,11Z,14Z,17Z)/22:6(4Z,7Z,10Z,13Z,16Z,19Z)); TG(22:4(7Z,10Z,13Z,16Z)/20:5(5Z,8Z,11Z,14Z,17Z)/O-18:0); TG(22:4(7Z,10Z,13Z,16Z)/22:5(7Z,10Z,13Z,16Z,19Z)/22:4(7Z,10Z,13Z,16Z)); TG(22:4(7Z,10Z,13Z,16Z)/22:5(7Z,10Z,13Z,16Z,19Z)/22:5(4Z,7Z,10Z,13Z,16Z)); TG(22:4(7Z,10Z,13Z,16Z)/22:5(7Z,10Z,13Z,16Z,19Z)/18:3(9Z,12Z,15Z)); TG(22:4(7Z,10Z,13Z,16Z)/22:5(7Z,10Z,13Z,16Z,19Z)/18:4(6Z,9Z,12Z,15Z)); TG(22:4(7Z,10Z,13Z,16Z)/22:5(7Z,10Z,13Z,16Z,19Z)/20:4(8Z,11Z,14Z,17Z)); TG(22:4(7Z,10Z,13Z,16Z)/22:5(7Z,10Z,13Z,16Z,19Z)/20:5(5Z,8Z,11Z,14Z,17Z)); TG(22:4(7Z,10Z,13Z,16Z)/22:5(7Z,10Z,13Z,16Z,19Z)/22:5(7Z,10Z,13Z,16Z,19Z)); TG(22:4(7Z,10Z,13Z,16Z)/22:5(7Z,10Z,13Z,16Z,19Z)/22:6(4Z,7Z,10Z,13Z,16Z,19Z)); TG(22:4(7Z,10Z,13Z,16Z)/22:5(7Z,10Z,13Z,16Z,19Z)/O-18:0); TG(22:4(7Z,10Z,13Z,16Z)/22:6(4Z,7Z,10Z,13Z,16Z,19Z)/22:4(7Z,10Z,13Z,16Z)); TG(22:4(7Z,10Z,13Z,16Z)/22:6(4Z,7Z,10Z,13Z,16Z,19Z)/22:5(4Z,7Z,10Z,13Z,16Z)); TG(22:4(7Z,10Z,13Z,16Z)/22:6(4Z,7Z,10Z,13Z,16Z,19Z)/18:3(9Z,12Z,15Z)); TG(22:4(7Z,10Z,13Z,16Z)/22:6(4Z,7Z,10Z,13Z,16Z,19Z)/18:4(6Z,9Z,12Z,15Z)); TG(22:4(7Z,10Z,13Z,16Z)/22:6(4Z,7Z,10Z,13Z,16Z,19Z)/20:4(8Z,11Z,14Z,17Z)); TG(22:4(7Z,10Z,13Z,16Z)/22:6(4Z,7Z,10Z,13Z,16Z,19Z)/20:5(5Z,8Z,11Z,14Z,17Z)); TG(22:4(7Z,10Z,13Z,16Z)/22:6(4Z,7Z,10Z,13Z,16Z,19Z)/22:5(7Z,10Z,13Z,16Z,19Z)); TG(22:4(7Z,10Z,13Z,16Z)/22:6(4Z,7Z,10Z,13Z,16Z,19Z)/22:6(4Z,7Z,10Z,13Z,16Z,19Z)); TG(22:4(7Z,10Z,13Z,16Z)/22:6(4Z,7Z,10Z,13Z,16Z,19Z)/O-18:0); TG(22:4(7Z,10Z,13Z,16Z)/O-18:0/22:4(7Z,10Z,13Z,16Z)); TG(22:4(7Z,10Z,13Z,16Z)/O-18:0/22:5(4Z,7Z,10Z,13Z,16Z)); TG(22:4(7Z,10Z,13Z,16Z)/O-18:0/18:3(9Z,12Z,15Z)); TG(22:4(7Z,10Z,13Z,16Z)/O-18:0/18:4(6Z,9Z,12Z,15Z)); TG(22:4(7Z,10Z,13Z,16Z)/O-18:0/20:4(8Z,11Z,14Z,17Z)); TG(22:4(7Z,10Z,13Z,16Z)/O-18:0/20:5(5Z,8Z,11Z,14Z,17Z)); TG(22:4(7Z,10Z,13Z,16Z)/O-18:0/22:5(7Z,10Z,13Z,16Z,19Z)); TG(22:4(7Z,10Z,13Z,16Z)/O-18:0/22:6(4Z,7Z,10Z,13Z,16Z,19Z)); TG(22:5(4Z,7Z,10Z,13Z,16Z)/14:0/22:5(4Z,7Z,10Z,13Z,16Z)); TG(22:5(4Z,7Z,10Z,13Z,16Z)/14:0/18:3(9Z,12Z,15Z)); TG(22:5(4Z,7Z,10Z,13Z,16Z)/14:0/18:4(6Z,9Z,12Z,15Z)); TG(22:5(4Z,7Z,10Z,13Z,16Z)/14:0/20:4(8Z,11Z,14Z,17Z)); TG(22:5(4Z,7Z,10Z,13Z,16Z)/14:0/20:5(5Z,8Z,11Z,14Z,17Z)); TG(22:5(4Z,7Z,10Z,13Z,16Z)/14:0/22:5(7Z,10Z,13Z,16Z,19Z)); TG(22:5(4Z,7Z,10Z,13Z,16Z)/14:0/22:6(4Z,7Z,10Z,13Z,16Z,19Z)); TG(22:5(4Z,7Z,10Z,13Z,16Z)/14:0/O-18:0); TG(22:5(4Z,7Z,10Z,13Z,16Z)/15:0/22:5(4Z,7Z,10Z,13Z,16Z)); TG(22:5(4Z,7Z,10Z,13Z,16Z)/15:0/18:3(9Z,12Z,15Z)); TG(22:5(4Z,7Z,10Z,13Z,16Z)/15:0/18:4(6Z,9Z,12Z,15Z)); TG(22:5(4Z,7Z,10Z,13Z,16Z)/15:0/20:4(8Z,11Z,14Z,17Z)); TG(22:5(4Z,7Z,10Z,13Z,16Z)/15:0/20:5(5Z,8Z,11Z,14Z,17Z)); TG(22:5(4Z,7Z,10Z,13Z,16Z)/15:0/22:5(7Z,10Z,13Z,16Z,19Z)); TG(22:5(4Z,7Z,10Z,13Z,16Z)/15:0/22:6(4Z,7Z,10Z,13Z,16Z,19Z)); TG(22:5(4Z,7Z,10Z,13Z,16Z)/15:0/O-18:0); TG(22:5(4Z,7Z,10Z,13Z,16Z)/16:0/22:5(4Z,7Z,10Z,13Z,16Z)); TG(22:5(4Z,7Z,10Z,13Z,16Z)/16:0/18:3(9Z,12Z,15Z)); TG(22:5(4Z,7Z,10Z,13Z,16Z)/16:0/18:4(6Z,9Z,12Z,15Z)); TG(22:5(4Z,7Z,10Z,13Z,16Z)/16:0/20:4(8Z,11Z,14Z,17Z)); TG(22:5(4Z,7Z,10Z,13Z,16Z)/16:0/20:5(5Z,8Z,11Z,14Z,17Z)); TG(22:5(4Z,7Z,10Z,13Z,16Z)/16:0/22:5(7Z,10Z,13Z,16Z,19Z)); TG(22:5(4Z,7Z,10Z,13Z,16Z)/16:0/22:6(4Z,7Z,10Z,13Z,16Z,19Z)); TG(22:5(4Z,7Z,10Z,13Z,16Z)/16:0/O-18:0); TG(22:5(4Z,7Z,10Z,13Z,16Z)/18:0/22:5(4Z,7Z,10Z,13Z,16Z)); TG(22:5(4Z,7Z,10Z,13Z,16Z)/18:0/18:3(9Z,12Z,15Z)); TG(22:5(4Z,7Z,10Z,13Z,16Z)/18:0/18:4(6Z,9Z,12Z,15Z)); TG(22:5(4Z,7Z,10Z,13Z,16Z)/18:0/20:4(8Z,11Z,14Z,17Z)); TG(22:5(4Z,7Z,10Z,13Z,16Z)/18:0/20:5(5Z,8Z,11Z,14Z,17Z)); TG(22:5(4Z,7Z,10Z,13Z,16Z)/18:0/22:5(7Z,10Z,13Z,16Z,19Z)); TG(22:5(4Z,7Z,10Z,13Z,16Z)/18:0/22:6(4Z,7Z,10Z,13Z,16Z,19Z)); TG(22:5(4Z,7Z,10Z,13Z,16Z)/18:0/O-18:0); TG(22:5(4Z,7Z,10Z,13Z,16Z)/20:0/22:5(4Z,7Z,10Z,13Z,16Z)); TG(22:5(4Z,7Z,10Z,13Z,16Z)/20:0/18:3(9Z,12Z,15Z)); TG(22:5(4Z,7Z,10Z,13Z,16Z)/20:0/18:4(6Z,9Z,12Z,15Z)); TG(22:5(4Z,7Z,10Z,13Z,16Z)/20:0/20:4(8Z,11Z,14Z,17Z)); TG(22:5(4Z,7Z,10Z,13Z,16Z)/20:0/20:5(5Z,8Z,11Z,14Z,17Z)); TG(22:5(4Z,7Z,10Z,13Z,16Z)/20:0/22:5(7Z,10Z,13Z,16Z,19Z)); TG(22:5(4Z,7Z,10Z,13Z,16Z)/20:0/22:6(4Z,7Z,10Z,13Z,16Z,19Z)); TG(22:5(4Z,7Z,10Z,13Z,16Z)/20:0/O-18:0); TG(22:5(4Z,7Z,10Z,13Z,16Z)/22:0/22:5(4Z,7Z,10Z,13Z,16Z)); TG(22:5(4Z,7Z,10Z,13Z,16Z)/22:0/18:3(9Z,12Z,15Z)); TG(22:5(4Z,7Z,10Z,13Z,16Z)/22:0/18:4(6Z,9Z,12Z,15Z)); TG(22:5(4Z,7Z,10Z,13Z,16Z)/22:0/20:4(8Z,11Z,14Z,17Z)); TG(22:5(4Z,7Z,10Z,13Z,16Z)/22:0/20:5(5Z,8Z,11Z,14Z,17Z)); TG(22:5(4Z,7Z,10Z,13Z,16Z)/22:0/22:5(7Z,10Z,13Z,16Z,19Z)); TG(22:5(4Z,7Z,10Z,13Z,16Z)/22:0/22:6(4Z,7Z,10Z,13Z,16Z,19Z)); TG(22:5(4Z,7Z,10Z,13Z,16Z)/22:0/O-18:0)